Staphylococcus_aureus_subsp._aureus_Mu50_SEED_model (yw595/SEED): Reactions with no subsystem (part 1 of 3)
Organism: Staphylococcus aureus subsp. aureus Mu50
362 reactions and 236 genes.

1. Lysophospholipase L2 (2-acylglycerophosphoglycerol, n-C18:1), EC 3.1.1.5
   H2O + 2-Acyl-sn-glycero-3-phosphoglycerol octadec-11-enoyl <=> H+ + Glycerophosphoglycerol + octadecenoate  (cytosol)
   Genes: (peg.1303) or (peg.1765)

2. Lysophospholipase L1 (2-acylglycerophosphoglycerol, n-C12:0) (periplasm), EC 3.1.1.5
   H2O + 1-Acyl-sn-glycero-3-phosphoglycerol dodecanoyl <=> H+ + ddca + Glycerophosphoglycerol  (cytosol)
   Genes: (peg.1303) or (peg.1765)

3. Lysophospholipase L1 (2-acylglycerophosphoethanolamine, n-C12:0) (periplasm), EC 3.1.1.5
   H2O + 1-Acyl-sn-glycero-3-phosphoethanolamine dodecanoyl <=> H+ + Glycerophosphoethanolamine + ddca  (cytosol)
   Genes: (peg.1303) or (peg.1765)

4. Lysophospholipase L2 (2-acylglycerophosphoethanolamine, n-C16:1), EC 3.1.1.5
   H2O + 2-Acyl-sn-glycero-3-phosphoethanolamine hexadec-9-enoyl <=> H+ + Glycerophosphoethanolamine + hexadecenoate  (cytosol)
   Genes: (peg.1303) or (peg.1765)

5. Lysophospholipase L1 (2-acylglycerophosphoethanolamine, n-C16:1) (periplasm), EC 3.1.1.5
   H2O + 1-Acyl-sn-glycero-3-phosphoethanolamine hexadec-9-enoyl <=> H+ + Glycerophosphoethanolamine + hexadecenoate  (cytosol)
   Genes: (peg.1303) or (peg.1765)

6. Lysophospholipase L1 (2-acylglycerophosphoethanolamine, n-C18:1) (periplasm), EC 3.1.1.5
   H2O + L-2-Lysophosphatidylethanolamine <=> H+ + Glycerophosphoethanolamine + octadecenoate  (cytosol)
   Genes: (peg.1303) or (peg.1765)

7. Lysophospholipase L2 (2-acylglycerophosphoethanolamine, n-C18:1), EC 3.1.1.5
   H2O + 2-Acyl-sn-glycero-3-phosphoethanolamine octadec-11-enoyl <=> H+ + Glycerophosphoethanolamine + octadecenoate  (cytosol)
   Genes: (peg.1303) or (peg.1765)

8. Lysophospholipase L1 (2-acylglycerophosphoethanolamine, n-C14:1) (periplasm), EC 3.1.1.5
   H2O + 1-Acyl-sn-glycero-3-phosphoethanolamine tetradec-7-enoyl <=> H+ + Glycerophosphoethanolamine + tetradecenoate  (cytosol)
   Genes: (peg.1303) or (peg.1765)

9. Lysophospholipase L2 (2-acylglycerophosphoethanolamine, n-C14:1), EC 3.1.1.5
   H2O + 2-Acyl-sn-glycero-3-phosphoethanolamine tetradec-7-enoyl <=> H+ + Glycerophosphoethanolamine + tetradecenoate  (cytosol)
   Genes: (peg.1303) or (peg.1765)

10. Lysophospholipase L1 (2-acylglycerophosphoethanolamine, n-C16:0) (periplasm), EC 3.1.1.5
   H2O + 1-Acyl-sn-glycero-3-phosphoethanolamine hexadecanoyl <=> H+ + Palmitate + Glycerophosphoethanolamine  (cytosol)
   Genes: (peg.1303) or (peg.1765)

11. Lysophospholipase L1 (2-acylglycerophosphoglycerol, n-C16:0) (periplasm), EC 3.1.1.5
   H2O + 1-Acyl-sn-glycero-3-phosphoglycerol hexadecanoyl <=> H+ + Palmitate + Glycerophosphoglycerol  (cytosol)
   Genes: (peg.1303) or (peg.1765)

12. Lysophospholipase L2 (2-acylglycerophosphotidate, n-C16:0), EC 3.1.1.5
   H2O + 2-hexadecanoyl-sn-glycerol 3-phosphate <=> H+ + Glycerol-3-phosphate + Palmitate  (cytosol)
   Genes: (peg.1303) or (peg.1765)

13. Lysophospholipase L1 (2-acylglycerophosphotidate, n-C16:1) (periplasm), EC 3.1.1.5
   H2O + 1-hexadec-9-enoyl-sn-glycerol 3-phosphate <=> H+ + Glycerol-3-phosphate + hexadecenoate  (cytosol)
   Genes: (peg.1303) or (peg.1765)

14. Lysophospholipase L2 (2-acylglycerophosphotidate, n-C18:1), EC 3.1.1.5
   H2O + 2-octadec-11-enoyl-sn-glycerol 3-phosphate <=> H+ + Glycerol-3-phosphate + octadecenoate  (cytosol)
   Genes: (peg.1303) or (peg.1765)

15. Phosphatidylglycerol synthase (n-C18:0), EC 2.7.8.5
   Glycerol-3-phosphate + CDP-1,2-dioctadecanoylglycerol <=> CMP + Phosphatidylglycerophosphate dioctadecanoyl  (cytosol)
   Genes: peg.1283

16. glycerol-3-phosphate acyltransferase (C14:0), EC 2.3.1.15
   Glycerol-3-phosphate + Myristoyl-ACP => ACP + 1-tetradecanoyl-sn-glycerol 3-phosphate  (cytosol)
   Genes: peg.1229 and peg.1353

17. 2-methylpropionyl-CoA:[acyl-carrier-protein] transferase, EC 2.3.1.0
   Isobutyryl-CoA + ACP <=> CoA + isobutyryl-ACP  (cytosol)
   Genes: peg.1230

18. 2-methylpropionyl-ACP:malonyl-[acyl-carrier-protein] C-acyltransferase (decarboxylating), EC 2.3.1.0
   H+ + Malonyl-acyl-carrierprotein- + isobutyryl-ACP => CO2 + ACP + 4-methyl-3-oxo-pentanoyl-ACP  (cytosol)
   Genes: peg.983 and peg.984

19. 3-methylbutanoyl-CoA:[acyl-carrier-protein] transferase, EC 2.3.1.0
   Isovaleryl-CoA + ACP <=> CoA + isovaleryl-ACP  (cytosol)
   Genes: peg.1230

20. 3-methylbutanoyl-ACP:malonyl-[acyl-carrier-protein] C-acyltransferase (decarboxylating), EC 2.3.1.0
   H+ + Malonyl-acyl-carrierprotein- + isovaleryl-ACP => CO2 + ACP + 5-methyl-3-oxo-hexanoyl-ACP  (cytosol)
   Genes: peg.983 and peg.984

21. 14-methyl-pentadecanoyl-ACP:[acyl-carrier-protein] transferase, EC 2.3.1.0
   CoA + 14-methyl-pentadecanoyl-ACP <=> fa6coa + ACP  (cytosol)
   Genes: peg.1230

22. isohexadecanoyl-1-acylglycerol-3-phosphate O-acyltransferase, EC 2.3.1.51
   fa6coa + 1-isohexadecanoyl-sn-glycerol 3-phosphate => CoA + 1,2-diisohexadecanoyl-sn-glycerol 3-phosphate  (cytosol)
   Genes: peg.1727

23. isohexadecanoyl-phosphatidate cytidylyltransferase, EC 2.7.7.41
   CTP + 1,2-diisohexadecanoyl-sn-glycerol 3-phosphate <=> PPi + CDP-1,2-diisohexadecanoylglycerol  (cytosol)
   Genes: peg.1261

24. isohexadecanoyl-CDPdiacylglycerol:sn-glycerol-3-phosphate 3-phosphatidyltransferase, EC 2.7.8.5
   Glycerol-3-phosphate + CDP-1,2-diisohexadecanoylglycerol <=> CMP + Diisohexadecanoylphosphatidylglycerophosphate  (cytosol)
   Genes: peg.1283

25. isohexadecanoyl-Diacylglycerol kinase, EC 2.7.1.107
   ATP + 1,2-Diisohexadecanoyl-sn-glycerol <=> ADP + 1,2-diisohexadecanoyl-sn-glycerol 3-phosphate  (cytosol)
   Genes: peg.1569

26. isohexadecanoyl-glycerol-3-phosphate O-acyltransferase, EC 2.3.1.15
   Glycerol-3-phosphate + fa6coa => CoA + 1-isohexadecanoyl-sn-glycerol 3-phosphate  (cytosol)
   Genes: peg.1229 and peg.1353

27. 12-methyl-tridecanoyl-ACP:[acyl-carrier-protein] transferase, EC 2.3.1.0
   CoA + 12-methyl-tridecanoyl-ACP <=> fa1coa + ACP  (cytosol)
   Genes: peg.1230

28. isotetradecanoyl-glycerol-3-phosphate O-acyltransferase, EC 2.3.1.15
   Glycerol-3-phosphate + fa1coa => CoA + 1-isotetradecanoyl-sn-glycerol 3-phosphate  (cytosol)
   Genes: peg.1229 and peg.1353

29. isotetradecanoyl-1-acylglycerol-3-phosphate O-acyltransferase, EC 2.3.1.51
   fa1coa + 1-isotetradecanoyl-sn-glycerol 3-phosphate => CoA + 1,2-diisotetradecanoyl-sn-glycerol 3-phosphate  (cytosol)
   Genes: peg.1727

30. isotetradecanoyl-Diacylglycerol kinase, EC 2.7.1.107
   ATP + 1,2-Diisotetradecanoyl-sn-glycerol <=> ADP + 1,2-diisotetradecanoyl-sn-glycerol 3-phosphate  (cytosol)
   Genes: peg.1569

31. isotetradecanoyl-phosphatidate cytidylyltransferase, EC 2.7.7.41
   CTP + 1,2-diisotetradecanoyl-sn-glycerol 3-phosphate <=> PPi + CDP-1,2-diisotetradecanoylglycerol  (cytosol)
   Genes: peg.1261

32. isotetradecanoyl-CDPdiacylglycerol:sn-glycerol-3-phosphate 3-phosphatidyltransferase, EC 2.7.8.5
   Glycerol-3-phosphate + CDP-1,2-diisotetradecanoylglycerol <=> CMP + Diisotetradecanoylphosphatidylglycerophosphate  (cytosol)
   Genes: peg.1283

33. 13-methyl-tetra-decanoyl-ACP:[acyl-carrier-protein] transferase, EC 2.3.1.0
   CoA + 13-methyl-tetra-decanoyl-ACP <=> fa3coa + ACP  (cytosol)
   Genes: peg.1230

34. isopentadecanoyl-1-acylglycerol-3-phosphate O-acyltransferase, EC 2.3.1.51
   fa3coa + 1-isopentadecanoyl-sn-glycerol 3-phosphate => CoA + 1,2-diisopentadecanoyl-sn-glycerol 3-phosphate  (cytosol)
   Genes: peg.1727

35. isopentadecanoyl-phosphatidate cytidylyltransferase, EC 2.7.7.41
   CTP + 1,2-diisopentadecanoyl-sn-glycerol 3-phosphate <=> PPi + CDP-1,2-diisopentadecanoylglycerol  (cytosol)
   Genes: peg.1261

36. isopentadecanoyl-CDPdiacylglycerol:sn-glycerol-3-phosphate 3-phosphatidyltransferase, EC 2.7.8.5
   Glycerol-3-phosphate + CDP-1,2-diisopentadecanoylglycerol <=> CMP + Diisopentadecanoylphosphatidylglycerophosphate  (cytosol)
   Genes: peg.1283

37. isopentadecanoyl-Diacylglycerol kinase, EC 2.7.1.107
   ATP + 1,2-Diisopentadecanoyl-sn-glycerol <=> ADP + 1,2-diisopentadecanoyl-sn-glycerol 3-phosphate  (cytosol)
   Genes: peg.1569

38. isopentadecanoyl-glycerol-3-phosphate O-acyltransferase, EC 2.3.1.15
   Glycerol-3-phosphate + fa3coa => CoA + 1-isopentadecanoyl-sn-glycerol 3-phosphate  (cytosol)
   Genes: peg.1229 and peg.1353

39. 12-methyl-tetra-decanoyl-ACP:[acyl-carrier-protein] transferase, EC 2.3.1.0
   CoA + 12-methyl-tetra-decanoyl-ACP <=> fa4coa + ACP  (cytosol)
   Genes: peg.1230

40. anteisopentadecanoyl-glycerol-3-phosphate O-acyltransferase, EC 2.3.1.15
   Glycerol-3-phosphate + fa4coa => CoA + 1-anteisopentadecanoyl-sn-glycerol 3-phosphate  (cytosol)
   Genes: peg.1229 and peg.1353

41. anteisopentadecanoyl-1-acylglycerol-3-phosphate O-acyltransferase, EC 2.3.1.51
   fa4coa + 1-anteisopentadecanoyl-sn-glycerol 3-phosphate => CoA + 1,2-dianteisopentadecanoyl-sn-glycerol 3-phosphate  (cytosol)
   Genes: peg.1727

42. anteisopentadecanoyl-Diacylglycerol kinase, EC 2.7.1.107
   ATP + 1,2-Dianteisopentadecanoyl-sn-glycerol <=> ADP + 1,2-dianteisopentadecanoyl-sn-glycerol 3-phosphate  (cytosol)
   Genes: peg.1569

43. anteisopentadecanoyl-phosphatidate cytidylyltransferase, EC 2.7.7.41
   CTP + 1,2-dianteisopentadecanoyl-sn-glycerol 3-phosphate <=> PPi + CDP-1,2-dianteisopentadecanoylglycerol  (cytosol)
   Genes: peg.1261

44. anteisopentadecanoyl-CDPdiacylglycerol:sn-glycerol-3-phosphate 3-phosphatidyltransferase, EC 2.7.8.5
   Glycerol-3-phosphate + CDP-1,2-dianteisopentadecanoylglycerol <=> CMP + Dianteisopentadecanoylphosphatidylglycerophosphate  (cytosol)
   Genes: peg.1283

45. 2-methylbutanoyl-CoA:[acyl-carrier-protein] transferase, EC 2.3.1.0
   2-Methylbutyryl-CoA + ACP <=> CoA + 2-methylbutyryl-ACP  (cytosol)
   Genes: peg.1230

46. 4-methyl-3-oxo-hexanoyl-ACP:malonyl-[acyl-carrier-protein] C-acyltransferase (decarboxylating), EC 2.3.1.0
   H+ + Malonyl-acyl-carrierprotein- + 2-methylbutyryl-ACP => CO2 + ACP + 4-methyl-3-oxo-hexanoyl-ACP  (cytosol)
   Genes: peg.983 and peg.984

47. tetradecanoyl-ACP:[acyl-carrier-protein] transferase, EC 2.3.1.1
   CoA + Myristoyl-ACP <=> Myristoyl-CoA + ACP  (cytosol)
   Genes: peg.1230

48. myristoyl-glycerol-3-phosphate O-acyltransferase, EC 2.3.1.15
   Glycerol-3-phosphate + Myristoyl-CoA => CoA + 1-tetradecanoyl-sn-glycerol 3-phosphate  (cytosol)
   Genes: peg.1229 and peg.1353

49. myristoyl-1-acylglycerol-3-phosphate O-acyltransferase, EC 2.3.1.51
   Myristoyl-CoA + 1-tetradecanoyl-sn-glycerol 3-phosphate => CoA + 1,2-ditetradecanoyl-sn-glycerol 3-phosphate  (cytosol)
   Genes: peg.1727

50. CDP-diacylglycerol synthetase (n-C14:0), EC 2.7.7.41
   CTP + 1,2-ditetradecanoyl-sn-glycerol 3-phosphate <=> PPi + CDP-1,2-ditetradecanoylglycerol  (cytosol)
   Genes: peg.1261

51. Phosphatidylglycerol synthase (n-C14:0), EC 2.7.8.5
   Glycerol-3-phosphate + CDP-1,2-ditetradecanoylglycerol <=> CMP + Phosphatidylglycerophosphate ditetradecanoyl  (cytosol)
   Genes: peg.1283

52. diacylglycerol kinase (n-C14:0), EC 2.7.1.107
   ATP + 1,2-Diacyl-sn-glycerol ditetradecanoyl <=> ADP + 1,2-ditetradecanoyl-sn-glycerol 3-phosphate  (cytosol)
   Genes: peg.1569

53. Lysophospholipase L1 (2-acylglycerophosphotidate, n-C14:0) (periplasm), EC 3.1.1.5
   H2O + 1-tetradecanoyl-sn-glycerol 3-phosphate <=> H+ + Glycerol-3-phosphate + Myristic acid  (cytosol)
   Genes: (peg.1303) or (peg.1765)

54. Lysophospholipase L2 (2-acylglycerophosphotidate, n-C14:0), EC 3.1.1.5
   H2O + 2-tetradecanoyl-sn-glycerol 3-phosphate <=> H+ + Glycerol-3-phosphate + Myristic acid  (cytosol)
   Genes: (peg.1303) or (peg.1765)

55. isoheptadecanoyl-CDPdiacylglycerol:sn-glycerol-3-phosphate 3-phosphatidyltransferase, EC 2.7.8.5
   Glycerol-3-phosphate + CDP-1,2-diisoheptadecanoylglycerol <=> CMP + Diisoheptadecanoylphosphatidylglycerophosphate  (cytosol)
   Genes: peg.1283

56. isoheptadecanoyl-Phosphatidylglycerophosphate phosphohydrolase, EC 3.1.3.27
   H2O + Diisoheptadecanoylphosphatidylglycerophosphate => Phosphate + H+ + Diisoheptadecanoylphosphatidylglycerol  (cytosol)
   Genes: INITIALGAPFILLING

57. isoheptadecanoyl-cardiolipin synthase
   2 Diisoheptadecanoylphosphatidylglycerol <=> Glycerol + Isoheptadecanoylcardiolipin (B. subtilis)  (cytosol)
   Genes: (peg.2088) or (peg.1317)

58. isohexadecanoyl-cardiolipin synthase
   2 Diisohexadecanoylphosphatidylglycerol <=> Glycerol + Isohexadecanoylcardiolipin (B. subtilis)  (cytosol)
   Genes: (peg.2088) or (peg.1317)

59. isopentadecanoyl-cardiolipin synthase
   2 Diisopentadecanoylphosphatidylglycerol <=> Glycerol + Isopentadecanoylcardiolipin (B. subtilis)  (cytosol)
   Genes: (peg.2088) or (peg.1317)

60. isotetradecanoyl-cardiolipin synthase
   2 Diisotetradecanoylphosphatidylglycerol <=> Glycerol + Isotetradecanoylcardiolipin (B. subtilis)  (cytosol)
   Genes: (peg.2088) or (peg.1317)

61. palmitoyl-cardiolipin synthase
   2 Phosphatidylglycerol dihexadecanoyl <=> Glycerol + Palmitoylcardiolipin (B. subtilis)  (cytosol)
   Genes: (peg.2088) or (peg.1317)

62. Glycerophosphodiester phosphodiesterase (Glycerophosphoglycerol), EC 3.1.4.46
   H2O + Glycerophosphoglycerol <=> Glycerol-3-phosphate + Glycerol  (cytosol)
   Genes: (peg.959) or (peg.1721) or (peg.228) or (peg.1121) or (peg.39)

63. Phosphatidylglycerol synthase (n-C12:0), EC 2.7.8.5
   Glycerol-3-phosphate + CDP-1,2-didodecanoylglycerol <=> CMP + Phosphatidylglycerophosphate didodecanoyl  (cytosol)
   Genes: peg.1283

64. anteisoheptadecanoyl-glycerol-3-phosphate O-acyltransferase, EC 2.3.1.15
   Glycerol-3-phosphate + fa12coa => CoA + 1-anteisoheptadecanoyl-sn-glycerol 3-phosphate  (cytosol)
   Genes: peg.1229 and peg.1353

65. anteisoheptadecanoyl-1-acylglycerol-3-phosphate O-acyltransferase, EC 2.3.1.51
   fa12coa + 1-anteisoheptadecanoyl-sn-glycerol 3-phosphate => CoA + 1,2-dianteisoheptadecanoyl-sn-glycerol 3-phosphate  (cytosol)
   Genes: peg.1727

66. anteisoheptadecanoyl-phosphatidate cytidylyltransferase, EC 2.7.7.41
   CTP + 1,2-dianteisoheptadecanoyl-sn-glycerol 3-phosphate <=> PPi + CDP-1,2-dianteisoheptadecanoylglycerol  (cytosol)
   Genes: peg.1261

67. anteisoheptadecanoyl-CDPdiacylglycerol:sn-glycerol-3-phosphate 3-phosphatidyltransferase, EC 2.7.8.5
   Glycerol-3-phosphate + CDP-1,2-dianteisoheptadecanoylglycerol <=> CMP + Dianteisoheptadecanoylphosphatidylglycerophosphate  (cytosol)
   Genes: peg.1283

68. anteisoheptadecanoyl-Phosphatidylglycerophosphate phosphohydrolase, EC 3.1.3.27
   H2O + Dianteisoheptadecanoylphosphatidylglycerophosphate => Phosphate + H+ + Dianteisoheptadecanoylphosphatidylglycerol  (cytosol)
   Genes: INITIALGAPFILLING

69. anteisoheptadecanoyl-cardiolipin synthase
   2 Dianteisoheptadecanoylphosphatidylglycerol <=> Glycerol + Anteisoheptadecanoylcardiolipin (B. subtilis)  (cytosol)
   Genes: (peg.2088) or (peg.1317)

70. anteisopentadecanoyl-cardiolipin synthase
   2 Dianteisopentadecanoylphosphatidylglycerol <=> Glycerol + Anteisopentadecanoylcardiolipin (B. subtilis)  (cytosol)
   Genes: (peg.2088) or (peg.1317)

71. stearoyl-cardiolipin synthase
   2 Phosphatidylglycerol dioctadecanoyl <=> Glycerol + Stearoylcardiolipin (B. subtilis)  (cytosol)
   Genes: (peg.2088) or (peg.1317)

72. myristoyl-cardiolipin synthase
   2 Phosphatidylglycerol ditetradecanoyl <=> Glycerol + Myristoylcardiolipin (B. subtilis)  (cytosol)
   Genes: (peg.2088) or (peg.1317)

73. Biomass
   35.2379 H2O + 40.0531 ATP + 0.0119703 NAD + 0.0119703 NADP + 0.0119703 CoA + 0.0119703 FAD + 0.0119703 Pyridoxal phosphate + 0.0119703 S-Adenosyl-L-methionine + 0.303346 L-Glutamate + 0.0119703 Mn2+ + 0.475734 Glycine + 0.0119703 Zn2+ + 0.310965 L-Alanine + 0.0655116 GTP + 0.376206 L-Lysine + 0.172388 L-Aspartate + 0.0119703 Sulfate + 0.224771 L-Arginine + 0.0403616 CTP + 0.303346 L-Glutamine + 0.251915 L-Serine + 0.0119703 TPP + 0.0119703 Cu2+ + 0.13191 L-Methionine + 0.0436068 UTP + 0.0119703 Ca2+ + 0.0633359 L-Tryptophan + 0.20477 L-Phenylalanine + 0.129053 L-Tyrosine + 0.0661932 L-Cysteine + 0.0119703 Tetrahydrofolate + 0.0119703 Cl- + 0.403826 L-Leucine + 0.0132337 dATP + 0.095242 L-Histidine + 0.18715 L-Proline + 0.172388 L-Asparagine + 0.0119703 Co2+ + 0.357634 L-Valine + 0.217152 L-Threonine + 0.0119703 10-Formyltetrahydrofolate + 0.0119703 K+ + 0.0119703 Riboflavin + 0.00647325 dGTP + 0.0119703 Mg_Mg + 0.0119703 Spermidine + 0.314298 L-Isoleucine + 0.0119703 5-Methyltetrahydrofolate + 0.00647325 dCTP + 0.0132337 TTP + 0.00185936 Bactoprenyl diphosphate + 0.0119703 Fe2+ + 0.0119703 fe3 + 0.00185936 tcam + 0.0119703 ACP + 0.0119703 2-Demethylmenaquinone 8 + 0.0119703 Menaquinone 8 + 0.00185936 Peptidoglycan polymer (n subunits) + 0.00185936 glycerol teichoic acid (n=45), linked, unsubstituted + 0.00185936 glycerol teichoic acid (n=45), linked, D-ala substituted + 0.00185936 glycerol teichoic acid (n=45), linked, glucose substituted + 0.00185936 Stearoyllipoteichoic acid (n=24), linked, unsubstituted + 0.00185936 Isoheptadecanoyllipoteichoic acid (n=24), linked, unsubstituted + 0.00185936 Anteisoheptadecanoyllipoteichoic acid (n=24), linked, unsubstituted + 0.00185936 Stearoyllipoteichoic acid (n=24), linked, glucose substituted + 0.00185936 Isoheptadecanoyllipoteichoic acid (n=24), linked, glucose substituted + 0.00185936 Anteisoheptadecanoyllipoteichoic acid (n=24), linked, glucose substituted + 0.00185936 Stearoyllipoteichoic acid (n=24), linked, N-acetyl-D-glucosamine + 0.00185936 Isoheptadecanoyllipoteichoic acid (n=24), linked, N-acetyl-D-glucosamine + 0.00185936 Anteisoheptadecanoyllipoteichoic acid (n=24), linked, N-acetyl-D-glucosamine + 0.00185936 Stearoyllipoteichoic acid (n=24), linked, D-alanine substituted + 0.00185936 Isoheptadecanoyllipoteichoic acid (n=24), linked, D-alanine substituted + 0.00185936 Anteisoheptadecanoyllipoteichoic acid (n=24), linked, D-alanine substituted + 0.017548 Stearoylcardiolipin (B. subtilis) + 0.017548 Isoheptadecanoylcardiolipin (B. subtilis) + 0.017548 Anteisoheptadecanoylcardiolipin (B. subtilis) + Protein biosynthesis + DNA replication + RNA transcription => 40 ADP + 39.988 Phosphate + 0.163408 PPi + 40 H+ + Biomass + 0.0119703 apo-ACP + 0.00743743 Peptidoglycan polymer (n-1 subunits)  (cytosol)
   Genes: BOF

74. Teichoic acid (glucose substituted) export, EC 3.6.3.40
   Prenol-45n teichoic acid-glucose substituted + Peptidoglycan polymer (n-1 subunits) <=> Undecaprenylphosphate + glycerol teichoic acid (n=45), linked, glucose substituted  (cytosol)
   Genes: (peg.637 and peg.638) or (peg.1870 and peg.1871)

75. Teichoic acid (unsubstituted) export, EC 3.6.3.40
   Prenol-45n teichoic acid + Peptidoglycan polymer (n-1 subunits) <=> Undecaprenylphosphate + glycerol teichoic acid (n=45), linked, unsubstituted  (cytosol)
   Genes: (peg.637 and peg.638) or (peg.1870 and peg.1871)

76. Teichoic acid (D-alanine substituted) export, EC 3.6.3.40
   Prenol-45n teichoic acid-alanine substituted + Peptidoglycan polymer (n-1 subunits) <=> Undecaprenylphosphate + glycerol teichoic acid (n=45), linked, D-ala substituted  (cytosol)
   Genes: (peg.637 and peg.638) or (peg.1870 and peg.1871)

77. Peptidoglycan subunit synthesis
   Undecaprenyl-diphospho-N-acetylmuramoyl--N-acetylglucosamine-L-ala-D-glu-meso-2-6-diaminopimeloyl-D-ala-D-ala + Peptidoglycan polymer (n-1 subunits) <=> Bactoprenyl diphosphate + Peptidoglycan polymer (n subunits)  (cytosol)
   Genes: (peg.1730) or (peg.1450)

78. anteisoheptadecanoyl-Diacylglycerol kinase, EC 2.7.1.107
   ATP + 1,2-Dianteisoheptadecanoyl-sn-glycerol <=> ADP + 1,2-dianteisoheptadecanoyl-sn-glycerol 3-phosphate  (cytosol)
   Genes: peg.1569

79. Lysophospholipase L1 (2-acylglycerophosphotidate, n-C12:0) (periplasm), EC 3.1.1.5
   H2O + 1-dodecanoyl-sn-glycerol 3-phosphate <=> H+ + Glycerol-3-phosphate + ddca  (cytosol)
   Genes: (peg.1303) or (peg.1765)

80. Lysophospholipase L2 (2-acylglycerophosphotidate, n-C18:0), EC 3.1.1.5
   H2O + 2-octadecanoyl-sn-glycerol 3-phosphate <=> H+ + Glycerol-3-phosphate + ocdca  (cytosol)
   Genes: (peg.1303) or (peg.1765)

81. glycerol-3-phosphate acyltransferase (C16:0), EC 2.3.1.15
   Glycerol-3-phosphate + Palmitoyl-ACP => ACP + 1-hexadecanoyl-sn-glycerol 3-phosphate  (cytosol)
   Genes: peg.1229 and peg.1353

82. 14-methyl-hexa-decanoyl-ACP:[acyl-carrier-protein] transferase, EC 2.3.1.0
   CoA + 14-methyl-hexa-decanoyl-ACP <=> fa12coa + ACP  (cytosol)
   Genes: peg.1230

83. 15-methyl-hexa-decanoyl-ACP:[acyl-carrier-protein] transferase, EC 2.3.1.0
   CoA + 15-methyl-hexa-decanoyl-ACP <=> fa11coa + ACP  (cytosol)
   Genes: peg.1230

84. isoheptadecanoyl-1-acylglycerol-3-phosphate O-acyltransferase, EC 2.3.1.51
   fa11coa + 1-isoheptadecanoyl-sn-glycerol 3-phosphate => CoA + 1,2-diisoheptadecanoyl-sn-glycerol 3-phosphate  (cytosol)
   Genes: peg.1727

85. isoheptadecanoyl-Diacylglycerol kinase, EC 2.7.1.107
   ATP + 1,2-Diisoheptadecanoyl-sn-glycerol <=> ADP + 1,2-diisoheptadecanoyl-sn-glycerol 3-phosphate  (cytosol)
   Genes: peg.1569

86. isoheptadecanoyl-phosphatidate cytidylyltransferase, EC 2.7.7.41
   CTP + 1,2-diisoheptadecanoyl-sn-glycerol 3-phosphate <=> PPi + CDP-1,2-diisoheptadecanoylglycerol  (cytosol)
   Genes: peg.1261

87. isoheptadecanoyl-glycerol-3-phosphate O-acyltransferase, EC 2.3.1.15
   Glycerol-3-phosphate + fa11coa => CoA + 1-isoheptadecanoyl-sn-glycerol 3-phosphate  (cytosol)
   Genes: peg.1229 and peg.1353

88. stearyl-ACP:[acyl-carrier-protein] transferase, EC 2.3.1.3
   CoA + Octodecanoyl-ACP <=> strcoa + ACP  (cytosol)
   Genes: peg.1230

89. stearoyl-1-acylglycerol-3-phosphate O-acyltransferase, EC 2.3.1.51
   strcoa + 1-octadecanoyl-sn-glycerol 3-phosphate => CoA + 1,2-dioctadecanoyl-sn-glycerol 3-phosphate  (cytosol)
   Genes: peg.1727

90. CDP-diacylglycerol synthetase (n-C18:0), EC 2.7.7.41
   CTP + 1,2-dioctadecanoyl-sn-glycerol 3-phosphate <=> PPi + CDP-1,2-dioctadecanoylglycerol  (cytosol)
   Genes: peg.1261

91. diacylglycerol kinase (n-C18:0), EC 2.7.1.107
   ATP + 1,2-Diacyl-sn-glycerol dioctadecanoyl <=> ADP + 1,2-dioctadecanoyl-sn-glycerol 3-phosphate  (cytosol)
   Genes: peg.1569

92. Lysophospholipase L1 (2-acylglycerophosphotidate, n-C16:0) (periplasm), EC 3.1.1.5
   H2O + 1-hexadecanoyl-sn-glycerol 3-phosphate <=> H+ + Glycerol-3-phosphate + Palmitate  (cytosol)
   Genes: (peg.1303) or (peg.1765)

93. Phosphatidylglycerol synthase (n-C16:0), EC 2.7.8.5
   Glycerol-3-phosphate + CDP-1,2-dihexadecanoylglycerol <=> CMP + Phosphatidylglycerophosphate dihexadecanoyl  (cytosol)
   Genes: peg.1283

94. Lysophospholipase L1 (2-acylglycerophosphotidate, n-C18:0) (periplasm), EC 3.1.1.5
   H2O + 1-octadecanoyl-sn-glycerol 3-phosphate <=> H+ + Glycerol-3-phosphate + ocdca  (cytosol)
   Genes: (peg.1303) or (peg.1765)

95. glycerol-3-phosphate acyltransferase (C14:1), EC 2.3.1.15
   Glycerol-3-phosphate + Tetradecenoyl-ACP => ACP + 1-tetradec-7-enoyl-sn-glycerol 3-phosphate  (cytosol)
   Genes: peg.1229 and peg.1353

96. 1-tetradec-7-enoyl-sn-glycerol 3-phosphate O-acyltransferase (n-C14:1), EC 2.3.1.51
   Tetradecenoyl-ACP + 1-tetradec-7-enoyl-sn-glycerol 3-phosphate => ACP + 1,2-ditetradec-7-enoyl-sn-glycerol 3-phosphate  (cytosol)
   Genes: peg.1727

97. diacylglycerol kinase (n-C14:1), EC 2.7.1.107
   ATP + 1,2-Diacyl-sn-glycerol ditetradec-7-enoyl <=> ADP + 1,2-ditetradec-7-enoyl-sn-glycerol 3-phosphate  (cytosol)
   Genes: peg.1569

98. CDP-diacylglycerol synthetase (n-C14:1), EC 2.7.7.41
   CTP + 1,2-ditetradec-7-enoyl-sn-glycerol 3-phosphate <=> PPi + CDP-1,2-ditetradec-7-enoylglycerol  (cytosol)
   Genes: peg.1261

99. Phosphatidylglycerol synthase (n-C14:1), EC 2.7.8.5
   Glycerol-3-phosphate + CDP-1,2-ditetradec-7-enoylglycerol <=> CMP + Phosphatidylglycerophosphate ditetradec-7-enoyl  (cytosol)
   Genes: peg.1283

100. Lysophospholipase L1 (2-acylglycerophosphotidate, n-C14:1) (periplasm), EC 3.1.1.5
   H2O + 1-tetradec-7-enoyl-sn-glycerol 3-phosphate <=> H+ + Glycerol-3-phosphate + tetradecenoate  (cytosol)
   Genes: (peg.1303) or (peg.1765)

101. glycerol-3-phosphate acyltransferase (C12:0), EC 2.3.1.15
   Glycerol-3-phosphate + Dodecanoyl-ACP => ACP + 1-dodecanoyl-sn-glycerol 3-phosphate  (cytosol)
   Genes: peg.1229 and peg.1353

102. 1-tetradecanoyl-sn-glycerol 3-phosphate O-acyltransferase (n-C12:0), EC 2.3.1.51
   Dodecanoyl-ACP + 1-dodecanoyl-sn-glycerol 3-phosphate => ACP + 1,2-didodecanoyl-sn-glycerol 3-phosphate  (cytosol)
   Genes: peg.1727

103. diacylglycerol kinase (n-C12:0), EC 2.7.1.107
   ATP + 1,2-Diacyl-sn-glycerol didodecanoyl <=> ADP + 1,2-didodecanoyl-sn-glycerol 3-phosphate  (cytosol)
   Genes: peg.1569

104. CDP-diacylglycerol synthetase (n-C12:0), EC 2.7.7.41
   CTP + 1,2-didodecanoyl-sn-glycerol 3-phosphate <=> PPi + CDP-1,2-didodecanoylglycerol  (cytosol)
   Genes: peg.1261

105. Phosphatidylglycerol synthase (n-C16:1), EC 2.7.8.5
   Glycerol-3-phosphate + CDP-1,2-dihexadec-9-enoylglycerol <=> CMP + Phosphatidylglycerophosphate dihexadec-9-enoyl  (cytosol)
   Genes: peg.1283

106. Lysophospholipase L2 (2-acylglycerophosphotidate, n-C14:1), EC 3.1.1.5
   H2O + 2-tetradec-7-enoyl-sn-glycerol 3-phosphate <=> H+ + Glycerol-3-phosphate + tetradecenoate  (cytosol)
   Genes: (peg.1303) or (peg.1765)

107. palmitoyl-glycerol-3-phosphate O-acyltransferase, EC 2.3.1.15
   Glycerol-3-phosphate + Palmitoyl-CoA => CoA + 1-hexadecanoyl-sn-glycerol 3-phosphate  (cytosol)
   Genes: peg.1229 and peg.1353

108. palmitoyl-1-acylglycerol-3-phosphate O-acyltransferase, EC 2.3.1.51
   Palmitoyl-CoA + 1-hexadecanoyl-sn-glycerol 3-phosphate => CoA + 1,2-dihexadecanoyl-sn-glycerol 3-phosphate  (cytosol)
   Genes: peg.1727

109. diacylglycerol kinase (n-C16:0), EC 2.7.1.107
   ATP + 1,2-Diacyl-sn-glycerol dihexadecanoyl <=> ADP + 1,2-dihexadecanoyl-sn-glycerol 3-phosphate  (cytosol)
   Genes: peg.1569

110. CDP-diacylglycerol synthetase (n-C16:0), EC 2.7.7.41
   CTP + 1,2-dihexadecanoyl-sn-glycerol 3-phosphate <=> PPi + CDP-1,2-dihexadecanoylglycerol  (cytosol)
   Genes: peg.1261

111. 1-hexadecanoyl-sn-glycerol 3-phosphate O-acyltransferase (n-C16:0), EC 2.3.1.51
   Palmitoyl-ACP + 1-hexadecanoyl-sn-glycerol 3-phosphate => ACP + 1,2-dihexadecanoyl-sn-glycerol 3-phosphate  (cytosol)
   Genes: peg.1727

112. glycerol-3-phosphate acyltransferase (C18:0), EC 2.3.1.15
   Glycerol-3-phosphate + Octadecanoyl-ACP => ACP + 1-octadecanoyl-sn-glycerol 3-phosphate  (cytosol)
   Genes: peg.1229 and peg.1353

113. 1-octadecanoyl-sn-glycerol 3-phosphate O-acyltransferase (n-C18:0), EC 2.3.1.51
   Octadecanoyl-ACP + 1-octadecanoyl-sn-glycerol 3-phosphate => ACP + 1,2-dioctadecanoyl-sn-glycerol 3-phosphate  (cytosol)
   Genes: peg.1727

114. Phosphatidylglycerol synthase (n-C18:1), EC 2.7.8.5
   Glycerol-3-phosphate + CDP-1,2-dioctadec-11-enoylglycerol <=> CMP + Phosphatidylglycerophosphate dioctadec-11-enoyl  (cytosol)
   Genes: peg.1283

115. Lysophospholipase L2 (2-acylglycerophosphotidate, n-C12:0), EC 3.1.1.5
   H2O + 2-dodecanoyl-sn-glycerol 3-phosphate <=> H+ + Glycerol-3-phosphate + ddca  (cytosol)
   Genes: (peg.1303) or (peg.1765)